One subsystem of reduced_model_S15 (LewisLabUCSD/iCHO3K), a genome-scale metabolic model of an organism or community that the file does not name: 25 reactions and 26 genes.

- chitobiose [extracellular space] => chitobiose [lysosome]. Transport reaction, no gene assigned.
- chitobiose + h2o => 2 n-acetyl-d-glucosamine in the lysosome. beta-N-acetylhexosaminidase (EC 3.2.1.52), encoded by (Hexa and LOC100756663) or (Hexa and LOC100766960) or (Hexa and LOC100756951).
- atp c10h12n5o13p3 + n-acetyl-d-galactosamine => H+ + adp c10h12n5o10p2 + n-acetyl-d-galactosamine 1-phosphate in the cytosol. N-acetylgalactosamine kinase (EC 2.7.1.157, 2.7.1.162), encoded by Galk2.
- H+ + Uridine 5'-triphosphate + n-acetyl-d-galactosamine 1-phosphate => diphosphate + udp-n-acetyl-d-galactosamine in the cytosol. UDP-N-acetylgalactosamine diphosphorylase (EC 2.7.7.83), encoded by Uap1 or Uap1l1.
- udp-n-acetyl-d-glucosamine <=> udp-n-acetyl-d-galactosamine in the cytosol. UDP-N-acetylglucosamine 4-epimerase (EC 5.1.3.2, 5.1.3.7), encoded by Gale or LOC100759306.
- itp c10h11n4o14p3 + n-acetyl-d-galactosamine => H+ + idp c10h11n4o11p2 + n-acetyl-d-galactosamine 1-phosphate in the cytosol. N-acetylgalactosamine kinase (ITP), encoded by Galk2.
- atp c10h12n5o13p3 + n-acetyl-d-glucosamine => H+ + adp c10h12n5o10p2 + n-acetyl-d-glucosamine 6-phosphate in the cytosol. N-acetylglucosamine kinase (EC 2.7.1.59), encoded by Nagk.
- n-acetyl-d-glucosamine 6-phosphate <=> n-acetyl-d-glucosamine 1-phosphate in the cytosol. phosphoacetylglucosamine mutase (EC 5.4.2.3), encoded by Pgm3.
- H+ + Uridine 5'-triphosphate + n-acetyl-d-glucosamine 1-phosphate => diphosphate + udp-n-acetyl-d-glucosamine in the cytosol. UDP-N-acetylglucosamine diphosphorylase (EC 2.7.7.23), encoded by Uap1 or Uap1l1.
- h2o + udp-n-acetyl-d-glucosamine => H+ + udp c9h11n2o12p2 + n-acetyl-d-mannosamine in the cytosol. UDP-N-acetyl-D-glucosamine 2-epimerase (Hydrolysis), encoded by Gne.
- atp c10h12n5o13p3 + n-acetyl-d-mannosamine => H+ + adp c10h12n5o10p2 + n-acetyl-d-mannosamine 6-phosphate in the cytosol. N-acetyl-D-mannosamine kinase (EC 2.7.1.60), encoded by Gne or Nagk.
- h2o + phosphoenolpyruvate + n-acetyl-d-mannosamine 6-phosphate => phosphate + n-acetylneuraminate 9-phosphate in the cytosol. N-Acetylneuraminate 9-phosphate pyruvate-lyase (pyruvate-phosphorylating) (EC 2.5.1.57), encoded by Nans.
- h2o + n-acetylneuraminate 9-phosphate => phosphate + n-acetylneuraminate in the cytosol. N-Acetylneuraminate 9-phosphate phosphohydrolase (EC 3.1.3.29), encoded by Nanp.
- ctp c9h12n3o14p3 + n-acetylneuraminate => diphosphate + cmp-n-acetylneuraminate in the cytosol. CMP sialic acid synthase, encoded by Cmas.
- h2o + n-acetyl-d-glucosamine 6-phosphate => acetate + d-glucosamine 6-phosphate in the cytosol. N-acetylglucosamine-6-phosphate deacetylase (EC 3.5.1.25), encoded by Amdhd2.
- acetyl-coa + d-glucosamine 6-phosphate => H+ + CoA + n-acetyl-d-glucosamine 6-phosphate in the cytosol. N-acetylglucosamine-6-phosphate synthase, encoded by Gnpnat1.
- h2o + d-glucosamine 6-phosphate => ammonium + d-fructose 6-phosphate in the cytosol. glucosamine-6-phosphate deaminase (EC 3.5.99.6), encoded by Gnpda2 or Gnpda1.
- h2o + phosphoenolpyruvate + d-mannose 6-phosphate => phosphate + 2-keto-3-deoxy-d-glycero-d-galactononic acid 9-phosphate in the cytosol. N-Acetylneuraminate 9-phosphate pyruvate-lyase (pyruvate-phosphorylating), encoded by Nans.
- h2o + 2-keto-3-deoxy-d-glycero-d-galactononic acid 9-phosphate => phosphate + 2-keto-3-deoxy-d-glycero-d-galactononic acid in the cytosol. 2-keto-3deoxy-D-glycero-D-galactononic acid phosphohydrolase, no gene assigned.
- n-acetylneuraminate + ctp c9h12n3o14p3 => diphosphate + cmp-n-acetylneuraminate in the nucleus. CMP sialic acid synthase, nuclear (EC 2.7.7.43), encoded by Cmas.
- atp c10h12n5o13p3 + d-glucosamine => H+ + adp c10h12n5o10p2 + d-glucosamine 6-phosphate in the cytosol. hexokinase (D-glucosamine:ATP) (EC 2.7.1.1, 2.7.1.8), encoded by Gck or Hk1 or Hk2 or Hk3 or Hkdc1.
- H+ + udp-d-glucuronate => co2 + udp-d-xylose in the endoplasmic reticulum. UDP-D-Glucuronate Carboxy-Lyase (UDP-D-Xylose-Forming), encoded by Uxs1.
- itp c10h11n4o14p3 + d-glucosamine => H+ + idp c10h11n4o11p2 + d-glucosamine 6-phosphate in the cytosol. Glycolysis / Glyconeogenesis EC:2.7.1.1, encoded by Hk1 or Hk2 or Hk3.
- datp c10h12n5o12p3 + d-glucosamine => H+ + dadp c10h12n5o9p2 + d-glucosamine 6-phosphate in the cytosol. Glycolysis / Glyconeogenesis EC:2.7.1.1, encoded by Hk1 or Hk2 or Hk3.
- H+ + NADH + gdp-4-dehydro-6-deoxy-d-mannose => NAD+ + gdp-l-fucose in the cytosol. GDP-L-fucose:NADP+ 4-oxidoreductase (3,5-epimerizing) Fructose and mannose metabolism EC:1.1.1.271, encoded by Gfus.

Subsystem: AMINOSUGAR METABOLISM